BiGGr 469008_91: Reactions with no subsystem (part 3 of 5)
Organism: Escherichia coli BL21(DE3) (genome 469008.91)
580 reactions and 251 genes.

225. 3-hydroxy-2,4-pentadione 5-phosphate thiolase (__Ecoli_panGEMs__PAI2T)
   coenzyme A(4-) + 3-hydroxy-5-phosphonooxypentane-2,4-dione -> acetyl-CoA(4-) + glycerone phosphate(2-)  (cytosol)
   Genes: EBJEKACP_01510

226. DTDP-4-amino-4,6-dideoxy-D-glucose acetyltransferase (__Ecoli_panGEMs__TDPADGAT)
   acetyl-CoA(4-) + DTDP-4-amino-4,6-dideoxy-D-galactose -> coenzyme A(4-) + DTDP-4-acetamido-4,6-dideoxy-D-galactose + hydron  (cytosol)
   Genes: EBJEKACP_03709

227. DTDP-N-4-acetamido-4,6-dideoxy-D-galactose transferase (__Ecoli_panGEMs__AADDGT)
   DTDP-4-acetamido-4,6-dideoxy-D-galactose + beta-D-ManNAcA-(1->4)-alpha-D-GlcNAc-1-diphospho-ditrans,polycis-undecaprenol(3-) -> dTDP(3-) + hydron + alpha-D-FucNAc4-(1->4)-beta-D-ManNAcA-(1->4)-D-GlcNAc-undecaprenyl diphosphate(3-)  (cytosol)
   Genes: EBJEKACP_03712

228. Molybdopterin adenylyltransferase (__Ecoli_panGEMs__MPTAT)
   ATP(4-) + hydron + Molybdopterin -> Adenylated molybdopterin + diphosphate(3-)  (cytosol)
   Genes: EBJEKACP_00008

229. Bis-molybdenum cofactor synthase (__Ecoli_panGEMs__BMOCOS)
   Molybdenum cofactor + Adenylated molybdopterin -> adenosine 5'-monophosphate(2-) + Bis-molybdenum cofactor + copper(2+)  (cytosol)
   Genes: EBJEKACP_00831

230. Bis-molybdopterin guanine dinucleotide synthase (single GDP) (__Ecoli_panGEMs__BMOGDS1)
   Bis-molybdenum cofactor + GTP(4-) + hydron -> Bis-molybdopterin mono-guanine dinucleotide + diphosphate(3-)  (cytosol)
   Genes: EBJEKACP_03792 or (EBJEKACP_03792 and EBJEKACP_03791)

231. Bis-molybdopterin guanine dinucleotide synthase (__Ecoli_panGEMs__BMOGDS2)
   Bis-molybdopterin mono-guanine dinucleotide + GTP(4-) + hydron -> Bis-molybdopterin guanine dinucleotide + diphosphate(3-)  (cytosol)
   Genes: (EBJEKACP_03792 and EBJEKACP_03791) or EBJEKACP_03792

232. Molybdopterin synthase (__Ecoli_panGEMs__MPTS)
   Cyclic pyranopterin monophosphate + copper(2+) + 2 MoaD Protein with thiocarboxylate -> 5 hydron + 2 MoaD Protein with carboxylate + Molybdopterin  (cytosol)
   Genes: EBJEKACP_00789 and EBJEKACP_00788

233. Molybdopterin synthase sulfurylase (__Ecoli_panGEMs__MPTSS)
   ATP(4-) + hydron + MoaD Protein with carboxylate -> MoaD Protein with bound AMP + diphosphate(3-)  (cytosol)
   Genes: EBJEKACP_00830

234. MoaD sulfuration (nadh, assumed) (__Ecoli_panGEMs__MOADSUx)
   IscS with bound sulfur + MoaD Protein with bound AMP + NADH(2-) -> adenosine 5'-monophosphate(2-) + IscS sulfur acceptor protein + MoaD Protein with thiocarboxylate + NAD(1-)  (cytosol)
   Genes: EBJEKACP_00788 and EBJEKACP_02439

235. ISC Cysteine desulfuration (__Ecoli_panGEMs__ICYSDS)
   L-cysteine zwitterion + IscS sulfur acceptor protein -> L-alanine + IscS with bound sulfur  (cytosol)
   Genes: EBJEKACP_02439

236. ISC [2Fe-2S] Synthesis (__Ecoli_panGEMs__I2FE2SS)
   FADH2(2-) + 2 iron(2+) + 2 IscS with bound sulfur + IscU scaffold protein -> Flavin adenine dinucleotide oxidized + 6 hydron + 2 IscS sulfur acceptor protein + IscU with bound [2Fe-2S] cluster  (cytosol)
   Genes: EBJEKACP_02439 and EBJEKACP_02438

237. ISC [2Fe-2S] Transfer (__Ecoli_panGEMs__I2FE2ST)
   4 hydron + IscU with bound [2Fe-2S] cluster -> di-mu-sulfido-diiron(2+) + IscU scaffold protein  (cytosol)
   Genes: EBJEKACP_02438 and EBJEKACP_02437

238. ISC [2Fe-2S] regeneration (__Ecoli_panGEMs__I2FE2SR)
   [2Fe-1S] desulfurated iron-sulfur cluster + IscS with bound sulfur + IscU scaffold protein -> 4 hydron + IscS sulfur acceptor protein + IscU with bound [2Fe-2S] cluster  (cytosol)
   Genes: EBJEKACP_02438 and EBJEKACP_02439

239. ISC [2Fe-2S] Synthesis II (__Ecoli_panGEMs__I2FE2SS2)
   FADH2(2-) + 2 iron(2+) + 2 IscS with bound sulfur + IscU with bound [2Fe-2S] cluster -> Flavin adenine dinucleotide oxidized + 6 hydron + 2 IscS sulfur acceptor protein + IscU with two bound [2Fe-2S] clusters  (cytosol)
   Genes: EBJEKACP_02439 and EBJEKACP_02438

240. ISC [4Fe-4S] Reduction (__Ecoli_panGEMs__I4FE4SR)
   FADH2(2-) + 2 hydron + IscU with two bound [2Fe-2S] clusters -> Flavin adenine dinucleotide oxidized + IscU with bound [4Fe-4S] cluster  (cytosol)
   Genes: EBJEKACP_02438

241. ISC [4Fe-4S] Transfer (__Ecoli_panGEMs__I4FE4ST)
   4 hydron + IscU with bound [4Fe-4S] cluster -> tetra-mu3-sulfido-tetrairon(2+) + IscU scaffold protein  (cytosol)
   Genes: EBJEKACP_02438 and EBJEKACP_02437

242. Iron-sulfur cluster damage (peroxide, spontaneous) (__Ecoli_panGEMs__FESD1s)
   2 tetra-mu3-sulfido-tetrairon(2+) + hydrogen peroxide + 2 hydron -> 2 [3Fe-4S] damaged iron-sulfur cluster + 2 iron(3+) + 2 water  (cytosol)
   Genes: none (spontaneous)

243. Iron-sulfur cluster repair (__Ecoli_panGEMs__FESR)
   [3Fe-4S] damaged iron-sulfur cluster + iron(2+) -> tetra-mu3-sulfido-tetrairon(2+)  (cytosol)
   Genes: EBJEKACP_04163

244. Iron-sulfur cluster damage (nitrous oxide, spontaneous) (__Ecoli_panGEMs__FESD2s)
   2 tetra-mu3-sulfido-tetrairon(2+) + 2 hydron + 2 nitric oxide -> 2 [3Fe-4S] damaged iron-sulfur cluster + 2 iron(3+) + water + dinitrogen oxide  (cytosol)
   Genes: none (spontaneous)

245. Acyl-(acyl carrier protein):phosphate acyltransferase (C14:1) (__Ecoli_panGEMs__ACPPAT141)
   hydron + hydrogenphosphate + Cis-tetradec-7-enoyl-[acyl-carrier protein] (n-C14:1) -> Acyl carrier protein + Tetradecanoyl-phosphate (n-C14:1)  (cytosol)
   Genes: EBJEKACP_01120 and EBJEKACP_01116

246. Acyl-phosphate:glycerol-3-phosphate acyltransferase (C14:1) (__Ecoli_panGEMs__APG3PAT141)
   sn-glycerol 3-phosphate(2-) + Tetradecanoyl-phosphate (n-C14:1) -> 1-tetradec-7-enoyl-sn-glycerol 3-phosphate + hydron + hydrogenphosphate  (cytosol)
   Genes: EBJEKACP_02953

247. Acyl-(acyl carrier protein):phosphate acyltransferase (C16:1) (__Ecoli_panGEMs__ACPPAT161)
   hydron + Cis-hexadec-9-enoyl-[acyl-carrier protein] (n-C16:1) + hydrogenphosphate -> Acyl carrier protein + Hexadecanoyl-phosphate (n-C16:1)  (cytosol)
   Genes: EBJEKACP_01120 and EBJEKACP_01116

248. Acyl-phosphate:glycerol-3-phosphate acyltransferase (C16:1) (__Ecoli_panGEMs__APG3PAT161)
   sn-glycerol 3-phosphate(2-) + Hexadecanoyl-phosphate (n-C16:1) -> 1-hexadec-9-enoyl-sn-glycerol 3-phosphate + hydron + hydrogenphosphate  (cytosol)
   Genes: EBJEKACP_02953

249. Tungsten bispterin guanine dinucleotide synthase (single GDP) (__Ecoli_panGEMs__BWCOGDS1)
   Tungsten bispterin cofactor + GTP(4-) + hydron -> Tungsten bispterin cofactor mono-guanine dinucleotide + diphosphate(3-)  (cytosol)
   Genes: (EBJEKACP_03792 and EBJEKACP_03791) or EBJEKACP_03792

250. Tungsten bispterin guanine dinucleotide synthase (__Ecoli_panGEMs__BWCOGDS2)
   Tungsten bispterin cofactor mono-guanine dinucleotide + GTP(4-) + hydron -> Tungsten bispterin cofactor guanine dinucleotide + diphosphate(3-)  (cytosol)
   Genes: (EBJEKACP_03792 and EBJEKACP_03791) or EBJEKACP_03792

251. Aminomethyltransferase (THFAT:2)
   (6S)-5-formyltetrahydrofolate(2-) + hydron -> water + (6R)-5,10-methenyltetrahydrofolate  (cytosol)
   Genes: EBJEKACP_02782

252. Acyl-(acyl carrier protein):phosphate acyltransferase (C12:0) (__Ecoli_panGEMs__ACPPAT120)
   Dodecanoyl-ACP (n-C12:0ACP) + hydron + hydrogenphosphate -> Acyl carrier protein + Dodecanoly-phosphate (n-C12:0)  (cytosol)
   Genes: EBJEKACP_01120 and EBJEKACP_01116

253. Acyl-phosphate:glycerol-3-phosphate acyltransferase (C12:0) (__Ecoli_panGEMs__APG3PAT120)
   Dodecanoly-phosphate (n-C12:0) + sn-glycerol 3-phosphate(2-) -> 1-lauroyl-sn-glycerol 3-phosphate(2-) + hydron + hydrogenphosphate  (cytosol)
   Genes: EBJEKACP_02953

254. Molybdopterin guanine dinucleotide synthase (__Ecoli_panGEMs__MOGDS)
   GTP(4-) + hydron + Molybdenum cofactor -> Molybdopterin guanine dinucleotide + diphosphate(3-)  (cytosol)
   Genes: (EBJEKACP_03792 and EBJEKACP_03791) or EBJEKACP_03792

255. Tungsten pterin cofactor synthase (__Ecoli_panGEMs__WCOS)
   2 hydron + Adenylated molybdopterin + tungstate -> adenosine 5'-monophosphate(2-) + copper(2+) + water + Tungsten binding cofactor  (cytosol)
   Genes: EBJEKACP_00831

256. Tungsten bispterin cofactor synthase (__Ecoli_panGEMs__BWCOS)
   Adenylated molybdopterin + Tungsten binding cofactor -> adenosine 5'-monophosphate(2-) + Tungsten bispterin cofactor + copper(2+)  (cytosol)
   Genes: EBJEKACP_00831

257. Acyl-(acyl carrier protein):phosphate acyltransferase (C16:0) (__Ecoli_panGEMs__ACPPAT160)
   hydron + Palmitoyl-ACP (n-C16:0ACP) + hydrogenphosphate -> Acyl carrier protein + Hexadecanoyl-phosphate (n-C16:0)  (cytosol)
   Genes: EBJEKACP_01120 and EBJEKACP_01116

258. Acylphosphatase (C16:0) (__Ecoli_panGEMs__APH160)
   water + Hexadecanoyl-phosphate (n-C16:0) -> 2 hydron + hexadecanoate + hydrogenphosphate  (cytosol)
   Genes: EBJEKACP_01001

259. Dihydropteridine reductase (__Ecoli_panGEMs__DHPTDNR)
   6,7-Dihydropteridine + 3 hydron + NADPH(4-) -> NADP(3-) + 5,6,7,8-tetrahydropteridine  (cytosol)
   Genes: EBJEKACP_00531

260. Dihydropteridine reductase (NADH) (__Ecoli_panGEMs__DHPTDNRN)
   6,7-Dihydropteridine + 3 hydron + NADH(2-) -> NAD(1-) + 5,6,7,8-tetrahydropteridine  (cytosol)
   Genes: EBJEKACP_00531

261. Thiazole phosphate synthesis (__Ecoli_panGEMs__THZPSN3)
   ATP(4-) + dehydroglycinate + 1-deoxy-D-xylulose 5-phosphate(2-) + hydron + IscS with bound sulfur + NADPH(4-) -> 4-methyl-5-(2-phosphonatooxyethyl)thiazole(2-) + adenosine 5'-monophosphate(2-) + carbon dioxide + 2 water + IscS sulfur acceptor protein + NADP(3-) + diphosphate(3-)  (cytosol)
   Genes: EBJEKACP_00381 and EBJEKACP_03929 and EBJEKACP_02439 and EBJEKACP_03932 and EBJEKACP_03931

262. Molybdopterin cytidine dinucleotide synthase (__Ecoli_panGEMs__MOCDS)
   CTP(4-) + hydron + Molybdenum cofactor -> Molybdopterin cytosine dinucleotide + diphosphate(3-)  (cytosol)
   Genes: EBJEKACP_02748

263. Molybdenum cofactor synthase (__Ecoli_panGEMs__MOCOS)
   2 hydron + molybdate + Adenylated molybdopterin -> adenosine 5'-monophosphate(2-) + copper(2+) + water + Molybdenum cofactor  (cytosol)
   Genes: EBJEKACP_00831

264. Octanoate non-lipoylated apo domain ligase (__Ecoli_panGEMs__OCTNLL)
   ATP(4-) + hydron + octanoate -> adenosine 5'-monophosphate(2-) + Octanoate (protein bound) + diphosphate(3-)  (cytosol)
   Genes: EBJEKACP_04351

265. ATP:L-threonyl,HCO3- adenylyltransferase (__Ecoli_panGEMs__R10463)
   ATP(4-) + hydron + Ecoli_panGEMs__h2co3 + L-threonine zwitterion -> Ecoli_panGEMs__C20641 + water + diphosphate(3-)  (cytosol)
   Genes: EBJEKACP_03167

266. L-threonylcarbamoyladenylate:adenine37 in tRNA N6-L-threonylcarbamoyltransferase (__Ecoli_panGEMs__R10648)
   Ecoli_panGEMs__C17324 + Ecoli_panGEMs__C20641 -> Ecoli_panGEMs__C20751 + adenosine 5'-monophosphate(2-)  (cytosol)
   Genes: EBJEKACP_02958

267. 2-acyl-glycerophospho-glycerol acyltransferase (n-C16:0) (__Ecoli_panGEMs__2AGPGAT160)
   2-Acyl-sn-glycero-3-phosphoglycerol (n-C16:0) + ATP(4-) + hexadecanoate -> adenosine 5'-monophosphate(2-) + Phosphatidylglycerol (dihexadecanoyl, n-C16:0) + diphosphate(3-)  (cytosol)
   Genes: EBJEKACP_02718

268. Lysophospholipase L2 (acyltransferase, 2-acyl-glycerophosphoglycerol, n-C16:0) (__Ecoli_panGEMs__LPLIPAL2ATG160)
   2-Acyl-sn-glycero-3-phosphoglycerol (n-C16:0) + Phosphatidylglycerol (dihexadecanoyl, n-C16:0) -> Acyl phosphatidylglycerol (n-C16:0) + sn-glycero-3-phosphoglycerol(1-)  (cytosol)
   Genes: EBJEKACP_03747

269. Lysophospholipase L2 (acyltransferase, 2-acyl-glycerophosphoethanolamine, n-C16:0) (__Ecoli_panGEMs__LPLIPAL2ATE160)
   2-hexadecanoyl-sn-glycero-3-phosphoethanolamine zwitterion + Phosphatidylglycerol (dihexadecanoyl, n-C16:0) -> Acyl phosphatidylglycerol (n-C16:0) + glycerophosphatidylethanolamine  (cytosol)
   Genes: EBJEKACP_03747

270. Acyl-phosphate:glycerol-3-phosphate acyltransferase (C16:0) (__Ecoli_panGEMs__APG3PAT160)
   sn-glycerol 3-phosphate(2-) + Hexadecanoyl-phosphate (n-C16:0) -> 1-palmitoyl-sn-glycerol 3-phosphate(2-) + hydron + hydrogenphosphate  (cytosol)
   Genes: EBJEKACP_02953

271. Acylphosphatase (C12:0) (__Ecoli_panGEMs__APH120)
   Dodecanoly-phosphate (n-C12:0) + water -> dodecanoate + 2 hydron + hydrogenphosphate  (cytosol)
   Genes: EBJEKACP_01001

272. Acylphosphatase (C16:1) (__Ecoli_panGEMs__APH161)
   water + Hexadecanoyl-phosphate (n-C16:1) -> 2 hydron + palmitoleate + hydrogenphosphate  (cytosol)
   Genes: EBJEKACP_01001

273. 2-acyl-glycerophospho-ethanolamine acyltransferase (n-C16:1) (__Ecoli_panGEMs__2AGPEAT161)
   2-Acyl-sn-glycero-3-phosphoethanolamine (n-C16:1) + ATP(4-) + palmitoleate -> adenosine 5'-monophosphate(2-) + Phosphatidylethanolamine (dihexadec-9enoyl, n-C16:1) + diphosphate(3-)  (cytosol)
   Genes: EBJEKACP_02718

274. 2-acyl-glycerophospho-glycerol acyltransferase (n-C16:1) (__Ecoli_panGEMs__2AGPGAT161)
   2-Acyl-sn-glycero-3-phosphoglycerol (n-C16:1) + ATP(4-) + palmitoleate -> adenosine 5'-monophosphate(2-) + Phosphatidylglycerol (dihexadec-9-enoyl, n-C16:1) + diphosphate(3-)  (cytosol)
   Genes: EBJEKACP_02718

275. Lysophospholipase L2 (acyltransferase, 2-acyl-glycerophosphoglycerol, n-C16:1) (__Ecoli_panGEMs__LPLIPAL2ATG161)
   2-Acyl-sn-glycero-3-phosphoglycerol (n-C16:1) + Phosphatidylglycerol (dihexadec-9-enoyl, n-C16:1) -> Acyl phosphatidylglycerol (n-C16:1) + sn-glycero-3-phosphoglycerol(1-)  (cytosol)
   Genes: EBJEKACP_03747

276. Cyclopropane fatty acid synthase (Phosphatidylglycerol, n-C16:0) (__Ecoli_panGEMs__CFAS160G)
   2 (S)-S-adenosyl-L-methionine + Phosphatidylglycerol (dihexadec-9-enoyl, n-C16:1) -> 2 S-adenosyl-L-homocysteine zwitterion + Cyclopropane phosphatidylglycerol (dihexadec-9,10-cyclo-anoyl, n-C16:0 cyclo) + 2 hydron  (cytosol)
   Genes: EBJEKACP_01650

277. Lysophospholipase L2 (acyltransferase, 2-acyl-glycerophosphoethanolamine, n-C16:1) (__Ecoli_panGEMs__LPLIPAL2ATE161)
   2-Acyl-sn-glycero-3-phosphoethanolamine (n-C16:1) + Phosphatidylglycerol (dihexadec-9-enoyl, n-C16:1) -> Acyl phosphatidylglycerol (n-C16:1) + glycerophosphatidylethanolamine  (cytosol)
   Genes: EBJEKACP_03747

278. Acylphosphatase (C14:1) (__Ecoli_panGEMs__APH141)
   water + Tetradecanoyl-phosphate (n-C14:1) -> 2 hydron + hydrogenphosphate + myristoleate  (cytosol)
   Genes: EBJEKACP_01001

279. 2-acyl-glycerophospho-ethanolamine acyltransferase (n-C14:1) (__Ecoli_panGEMs__2AGPEAT141)
   2-Acyl-sn-glycero-3-phosphoethanolamine (n-C14:1) + ATP(4-) + myristoleate -> adenosine 5'-monophosphate(2-) + Phosphatidylethanolamine (ditetradec-7-enoyl, n-C14:1) + diphosphate(3-)  (cytosol)
   Genes: EBJEKACP_02718

280. 2-acyl-glycerophospho-glycerol acyltransferase (n-C14:1) (__Ecoli_panGEMs__2AGPGAT141)
   2-Acyl-sn-glycero-3-phosphoglycerol (n-C14:1) + ATP(4-) + myristoleate -> adenosine 5'-monophosphate(2-) + Phosphatidylglycerol (ditetradec-7-enoyl, n-C14:1) + diphosphate(3-)  (cytosol)
   Genes: EBJEKACP_02718

281. Lysophospholipase L2 (acyltransferase, 2-acyl-glycerophosphoglycerol, n-C14:1) (__Ecoli_panGEMs__LPLIPAL2ATG141)
   2-Acyl-sn-glycero-3-phosphoglycerol (n-C14:1) + Phosphatidylglycerol (ditetradec-7-enoyl, n-C14:1) -> Acyl phosphatidylglycerol (n-C14:1) + sn-glycero-3-phosphoglycerol(1-)  (cytosol)
   Genes: EBJEKACP_03747

282. Lysophospholipase L2 (acyltransferase, 2-acyl-glycerophosphoethanolamine, n-C14:1) (__Ecoli_panGEMs__LPLIPAL2ATE141)
   2-Acyl-sn-glycero-3-phosphoethanolamine (n-C14:1) + Phosphatidylglycerol (ditetradec-7-enoyl, n-C14:1) -> Acyl phosphatidylglycerol (n-C14:1) + glycerophosphatidylethanolamine  (cytosol)
   Genes: EBJEKACP_03747

283. acetyl-CoA:L-phenylalanine N-acetyltransferase (__Ecoli_panGEMs__R00693)
   acetyl-CoA(4-) + L-phenylalanine zwitterion -> Ecoli_panGEMs__C03519 + coenzyme A(4-)  (cytosol)
   Genes: EBJEKACP_03329

284. Rhamanosyl-N-acetylglucosamyl-undecaprenyl diphosphate O-acetyltransferase (LPS O16 antigen biosynthesis) (__Ecoli_panGEMs__O16AT)
   acetyl-CoA(4-) + Rhamanosyl-N-acetylglucosamyl-undecaprenyl diphosphate -> O-acetyl-rhamanosyl-N-acetylglucosamyl-undecaprenyl diphosphate + coenzyme A(4-)  (cytosol)
   Genes: GAP

285. Glucosyltransferase I (LPS O16 antigen biosynthesis) (__Ecoli_panGEMs__O16GLCT1)
   O-acetyl-rhamanosyl-N-acetylglucosamyl-undecaprenyl diphosphate + UDP-alpha-D-glucose(2-) -> Glucosyl-O-acetyl-rhamanosyl-N-acetylglucosamyl-undecaprenyl diphosphate + hydron + UDP(3-)  (cytosol)
   Genes: GAP

286. Galactofuranosyltransferase (LPS O16 antigen biosynthesis) (__Ecoli_panGEMs__O16GALFT)
   Glucosyl-O-acetyl-rhamanosyl-N-acetylglucosamyl-undecaprenyl diphosphate + UDP-alpha-D-galactofuranose(2-) -> Galactofuranosyl-glucosyl-O-acetyl-rhamanosyl-N-acetylglucosamyl-undecaprenyl diphosphate + hydron + UDP(3-)  (cytosol)
   Genes: GAP

287. Glucosyltransferase II (LPS O16 antigen biosynthesis) (__Ecoli_panGEMs__O16GLCT2)
   Galactofuranosyl-glucosyl-O-acetyl-rhamanosyl-N-acetylglucosamyl-undecaprenyl diphosphate + UDP-alpha-D-glucose(2-) -> hydron + O16 antigen undecaprenyl diphosphate + UDP(3-)  (cytosol)

288. Poly-?-1,6-N-acetyl-D-glucosamine synthase (__Ecoli_panGEMs__PUACGAMS)
   Poly-?-1,6-N-acetyl-D-glucosamine + UDP(3-) <-> UDP-N-acetyl-alpha-D-glucosamine(2-)  (cytosol)
   Genes: EBJEKACP_01053 and EBJEKACP_01054

289. Acylphosphatase (C14:0) (__Ecoli_panGEMs__APH140)
   water + Tetradecanoyl-phosphate (n-C14:0) -> 2 hydron + hydrogenphosphate + tetradecanoate  (cytosol)
   Genes: EBJEKACP_01001

290. 2-acyl-glycerophospho-ethanolamine acyltransferase (n-C14:0) (__Ecoli_panGEMs__2AGPEAT140)
   PE(0:0/14:0) + ATP(4-) + tetradecanoate -> adenosine 5'-monophosphate(2-) + Phosphatidylethanolamine (ditetradecanoyl, n-C14:0) + diphosphate(3-)  (cytosol)
   Genes: EBJEKACP_02718

291. 2-acyl-glycerophospho-glycerol acyltransferase (n-C14:0) (__Ecoli_panGEMs__2AGPGAT140)
   2-Acyl-sn-glycero-3-phosphoglycerol (n-C14:0) + ATP(4-) + tetradecanoate -> adenosine 5'-monophosphate(2-) + Phosphatidylglycerol (ditetradecanoyl, n-C14:0) + diphosphate(3-)  (cytosol)
   Genes: EBJEKACP_02718

292. Lysophospholipase L2 (acyltransferase, 2-acyl-glycerophosphoglycerol, n-C14:0) (__Ecoli_panGEMs__LPLIPAL2ATG140)
   2-Acyl-sn-glycero-3-phosphoglycerol (n-C14:0) + Phosphatidylglycerol (ditetradecanoyl, n-C14:0) -> Acyl phosphatidylglycerol (n-C14:0) + sn-glycero-3-phosphoglycerol(1-)  (cytosol)
   Genes: EBJEKACP_03747

293. Lysophospholipase L2 (acyltransferase, 2-acyl-glycerophosphoethanolamine, n-C14:0) (__Ecoli_panGEMs__LPLIPAL2ATE140)
   PE(0:0/14:0) + Phosphatidylglycerol (ditetradecanoyl, n-C14:0) -> Acyl phosphatidylglycerol (n-C14:0) + glycerophosphatidylethanolamine  (cytosol)
   Genes: EBJEKACP_03747

294. Ferrichrome reductase (__Ecoli_panGEMs__FECRMR1)
   FADH2(2-) + 2 Ferrichrome -> Flavin adenine dinucleotide oxidized + 2 iron(2+) + 2 Ferrichrome minus Fe(III) + 2 hydron  (cytosol)

295. Aerobactin reductase (__Ecoli_panGEMs__ARBTNR1)
   2 Aerobactin + FADH2(2-) -> 2 aerobactinate(3-) + Flavin adenine dinucleotide oxidized + 2 iron(2+) + 2 hydron  (cytosol)

296. Ferroxamine reductase (__Ecoli_panGEMs__FEOXAMR1)
   FADH2(2-) + 2 Generic ferrioxamine-Fe-III -> Flavin adenine dinucleotide oxidized + 2 iron(2+) + 2 Ferroxamine minus Fe(3) + 2 hydron  (cytosol)
   Genes: EBJEKACP_04330

297. Fe(III)hydroxamate reductase (__Ecoli_panGEMs__FE3HOXR1)
   FADH2(2-) + 2 Fe(III)hydroxamate -> Flavin adenine dinucleotide oxidized + 2 iron(2+) + 2 Fe(III)hydoxamate, unloaded + 2 hydron  (cytosol)

298. Coprogen(Fe(III)) reductase (__Ecoli_panGEMs__CPGNR1)
   2 Coprogen + FADH2(2-) -> 2 Coprogen unloaded (no Fe(III)) + Flavin adenine dinucleotide oxidized + 2 iron(2+) + 2 hydron  (cytosol)

299. Acyl-CoA dehydrogenase (hexadecanoyl-CoA) (__Ecoli_panGEMs__ACOAD7f)
   Flavin adenine dinucleotide oxidized + palmitoyl-CoA(4-) <-> FADH2(2-) + (E)-hexadec-2-enoyl-CoA(4-)  (cytosol)
   Genes: EBJEKACP_00225

300. Acyl-CoA dehydrogenase (octadecanoyl-CoA) (__Ecoli_panGEMs__ACOAD8f)
   Flavin adenine dinucleotide oxidized + stearoyl-CoA(4-) <-> FADH2(2-) + trans-2-octadecenoyl-CoA(4-)  (cytosol)
   Genes: EBJEKACP_00225

301. Acyl-CoA dehydrogenase (dodecanoyl-CoA) (__Ecoli_panGEMs__ACOAD5f)
   lauroyl-CoA(4-) + Flavin adenine dinucleotide oxidized <-> trans-dodec-2-enoyl-CoA(4-) + FADH2(2-)  (cytosol)
   Genes: EBJEKACP_00225

302. Acyl-CoA dehydrogenase (octanoyl-CoA) (__Ecoli_panGEMs__ACOAD3f)
   Flavin adenine dinucleotide oxidized + octanoyl-CoA(4-) <-> FADH2(2-) + trans-oct-2-enoyl-CoA(4-)  (cytosol)
   Genes: EBJEKACP_00225

303. Acyl-CoA dehydrogenase (hexanoyl-CoA) (__Ecoli_panGEMs__ACOAD2f)
   Flavin adenine dinucleotide oxidized + hexanoyl-CoA(4-) <-> FADH2(2-) + trans-hex-2-enoyl-CoA(4-)  (cytosol)
   Genes: EBJEKACP_00225

304. Acyl-CoA dehydrogenase (decanoyl-CoA) (__Ecoli_panGEMs__ACOAD4f)
   decanoyl-CoA(4-) + Flavin adenine dinucleotide oxidized <-> trans-dec-2-enoyl-CoA(4-) + FADH2(2-)  (cytosol)
   Genes: EBJEKACP_00225

305. Acyl-CoA dehydrogenase (tetradecanoyl-CoA) (__Ecoli_panGEMs__ACOAD6f)
   Flavin adenine dinucleotide oxidized + myristoyl-CoA(4-) <-> FADH2(2-) + trans-tetradec-2-enoyl-CoA(4-)  (cytosol)
   Genes: EBJEKACP_00225

306. Acyl-CoA dehydrogenase (butanoyl-CoA) (__Ecoli_panGEMs__ACOAD1fr)
   crotonoyl-CoA(4-) + FADH2(2-) -> butyryl-CoA(4-) + Flavin adenine dinucleotide oxidized  (cytosol)
   Genes: EBJEKACP_01684

307. Acyl-CoA dehydrogenase (butanoyl-CoA) (__Ecoli_panGEMs__ACOAD1fr:2)
   butyryl-CoA(4-) + Flavin adenine dinucleotide oxidized -> crotonoyl-CoA(4-) + FADH2(2-)  (cytosol)
   Genes: EBJEKACP_00225

308. Acylphosphatase (C18:0) (__Ecoli_panGEMs__APH180)
   water + Octadecanoyl-phosphate (n-C18:0) -> 2 hydron + octadecanoate + hydrogenphosphate  (cytosol)
   Genes: EBJEKACP_01001

309. 2-acyl-glycerophospho-glycerol acyltransferase (n-C18:0) (__Ecoli_panGEMs__2AGPGAT180)
   2-Acyl-sn-glycero-3-phosphoglycerol (n-C18:0) + ATP(4-) + octadecanoate -> adenosine 5'-monophosphate(2-) + Phosphatidylglycerol (dioctadecanoyl, n-C18:0) + diphosphate(3-)  (cytosol)
   Genes: EBJEKACP_02718

310. Phosphatidylglycerol synthase (n-C14:1) (__Ecoli_panGEMs__PGSA141)
   CDP-1,2-ditetradec-7-enoylglycerol + sn-glycerol 3-phosphate(2-) -> cytidine 5'-monophosphate(2-) + hydron + Phosphatidylglycerophosphate (ditetradec-7-enoyl, n-C14:1)  (cytosol)
   Genes: EBJEKACP_01903

311. Phosphatidylglycerol phosphate phosphatase (n-C14:1) (__Ecoli_panGEMs__PGPP141)
   water + Phosphatidylglycerophosphate (ditetradec-7-enoyl, n-C14:1) -> Phosphatidylglycerol (ditetradec-7-enoyl, n-C14:1) + hydrogenphosphate  (cytosol)
   Genes: EBJEKACP_00376 or EBJEKACP_01291

312. Phosphatidylserine syntase (n-C14:1) (__Ecoli_panGEMs__PSSA141)
   CDP-1,2-ditetradec-7-enoylglycerol + L-serine -> cytidine 5'-monophosphate(2-) + hydron + Phosphatidylserine (ditetradec-7-enoyl, n-C14:1)  (cytosol)
   Genes: EBJEKACP_02496

313. Phosphatidylserine syntase (n-C18:0) (__Ecoli_panGEMs__PSSA180)
   CDP-1,2-dioctadecanoylglycerol + L-serine -> cytidine 5'-monophosphate(2-) + hydron + Phosphatidylserine (dioctadecanoyl, n-C18:0)  (cytosol)
   Genes: EBJEKACP_02496

314. CDP-Diacylglycerol pyrophostatase (n-C18:0) (__Ecoli_panGEMs__CDAPPA180)
   CDP-1,2-dioctadecanoylglycerol + water -> cytidine 5'-monophosphate(2-) + 2 hydron + 1,2-dioctadecanoyl-sn-glycerol 3-phosphate  (cytosol)
   Genes: EBJEKACP_03857

315. Phosphatidate phosphatase (n-C18:0) (__Ecoli_panGEMs__PAPA180)
   water + 1,2-dioctadecanoyl-sn-glycerol 3-phosphate -> 1,2-dioctadecanoyl-sn-glycerol + hydrogenphosphate  (cytosol)
   Genes: EBJEKACP_01291

316. Diacylglycerol kinase (n-C18:0) (__Ecoli_panGEMs__DAGK180)
   1,2-dioctadecanoyl-sn-glycerol + ATP(4-) -> ADP(3-) + hydron + 1,2-dioctadecanoyl-sn-glycerol 3-phosphate  (cytosol)
   Genes: EBJEKACP_03985

317. CDP-Diacylglycerol pyrophostatase (n-C14:0) (__Ecoli_panGEMs__CDAPPA140)
   CDP-1,2-ditetradecanoylglycerol + water -> cytidine 5'-monophosphate(2-) + 2 hydron + 1,2-dimyrsitoylphosphatidate(2-)  (cytosol)
   Genes: EBJEKACP_03857

318. Phosphatidylglycerol synthase (n-C14:0) (__Ecoli_panGEMs__PGSA140)
   CDP-1,2-ditetradecanoylglycerol + sn-glycerol 3-phosphate(2-) -> cytidine 5'-monophosphate(2-) + hydron + Phosphatidylglycerophosphate (ditetradecanoyl, n-C14:0)  (cytosol)
   Genes: EBJEKACP_01903

319. Phosphatidylglycerol phosphate phosphatase (n-C14:0) (__Ecoli_panGEMs__PGPP140)
   water + Phosphatidylglycerophosphate (ditetradecanoyl, n-C14:0) -> Phosphatidylglycerol (ditetradecanoyl, n-C14:0) + hydrogenphosphate  (cytosol)
   Genes: EBJEKACP_00376 or EBJEKACP_01291

320. Lipid A disaccaride synthase (__Ecoli_panGEMs__LPADSS)
   lipid X(2-) + UDP-2,3-bis(3-hydroxytetradecanoyl)glucosamine -> hydron + 2,3,2',3'-tetrakis(3-hydroxytetradecanoyl)-alpha-D-glucosaminyl-1,6-beta-D-glucosamine 1-phosphate(2-) + UDP(3-)  (cytosol)
   Genes: EBJEKACP_00182

321. 3-hydroxyacyl-[acyl-carrier-protein] dehydratase (n-C14:0) (__Ecoli_panGEMs__3HAD140)
   (R)-3-Hydroxytetradecanoyl-[acyl-carrier protein] -> water + Trans-Tetradec-2-enoyl-[acyl-carrier protein]  (cytosol)
   Genes: EBJEKACP_00987 or EBJEKACP_00180

322. Phosphatidylglycerol synthase (n-C18:1) (__Ecoli_panGEMs__PGSA181)
   CDP-1,2-dioctadec-11-enoylglycerol + sn-glycerol 3-phosphate(2-) -> cytidine 5'-monophosphate(2-) + hydron + Phosphatidylglycerophosphate (dioctadec-11-enoyl, n-C18:1)  (cytosol)
   Genes: EBJEKACP_01903

323. Phosphatidylglycerol phosphate phosphatase (n-C18:1) (__Ecoli_panGEMs__PGPP181)
   water + Phosphatidylglycerophosphate (dioctadec-11-enoyl, n-C18:1) -> Phosphatidylglycerol (dioctadec-11-enoyl, n-C18:1) + hydrogenphosphate  (cytosol)
   Genes: EBJEKACP_01291 or EBJEKACP_00376

324. Lysophospholipase L2 (acyltransferase, 2-acyl-glycerophosphoglycerol, n-C18:1) (__Ecoli_panGEMs__LPLIPAL2ATG181)
   2-Acyl-sn-glycero-3-phosphoglycerol (n-C18:1) + Phosphatidylglycerol (dioctadec-11-enoyl, n-C18:1) -> Acyl phosphatidylglycerol (n-C18:1) + sn-glycero-3-phosphoglycerol(1-)  (cytosol)
   Genes: EBJEKACP_03747

325. Lysophospholipase L2 (acyltransferase, 2-acyl-glycerophosphoethanolamine, n-C18:1) (__Ecoli_panGEMs__LPLIPAL2ATE181)
   2-Acyl-sn-glycero-3-phosphoethanolamine (n-C18:1) + Phosphatidylglycerol (dioctadec-11-enoyl, n-C18:1) -> Acyl phosphatidylglycerol (n-C18:1) + glycerophosphatidylethanolamine  (cytosol)
   Genes: EBJEKACP_03747

326. Cyclopropane fatty acid synthase (Phosphatidylglycerol, n-C18:0) (__Ecoli_panGEMs__CFAS180G)
   2 (S)-S-adenosyl-L-methionine + Phosphatidylglycerol (dioctadec-11-enoyl, n-C18:1) -> 2 S-adenosyl-L-homocysteine zwitterion + Cyclopropane phosphatidylglycerol (dioctadec-11,12-cyclo-anoyl, n-C18:0 cyclo) + 2 hydron  (cytosol)
   Genes: EBJEKACP_01650

327. Phosphatidylserine syntase (n-C18:1) (__Ecoli_panGEMs__PSSA181)
   CDP-1,2-dioctadec-11-enoylglycerol + L-serine -> cytidine 5'-monophosphate(2-) + hydron + Phosphatidylserine (dioctadec-11-enoyl, n-C18:1)  (cytosol)
   Genes: EBJEKACP_02496

328. Ribonucleoside-diphosphate reductase (GDP) (glutaredoxin) (__Ecoli_panGEMs__RNDR2b)
   GDP(3-) + Glutaredoxin (reduced) -> dGDP(3-) + Glutaredoxin (oxidized) + water  (cytosol)
   Genes: (EBJEKACP_00882 and EBJEKACP_02553 and EBJEKACP_02554) or (EBJEKACP_02553 and EBJEKACP_02554 and EBJEKACP_01091) or (EBJEKACP_02553 and EBJEKACP_02554 and EBJEKACP_01642) or (EBJEKACP_02553 and EBJEKACP_02554 and EBJEKACP_03512)

329. Phosphatidylserine syntase (n-C16:1) (__Ecoli_panGEMs__PSSA161)
   CDP-1,2-dihexadec-9-enoylglycerol + L-serine -> cytidine 5'-monophosphate(2-) + hydron + Phosphatidylserine (dihexadec-9-enoyl, n-C16:1)  (cytosol)
   Genes: EBJEKACP_02496

330. Phosphatidylglycerol synthase (n-C16:1) (__Ecoli_panGEMs__PGSA161)
   CDP-1,2-dihexadec-9-enoylglycerol + sn-glycerol 3-phosphate(2-) -> cytidine 5'-monophosphate(2-) + hydron + Phosphatidylglycerophosphate (dihexadec-9-enoyl, n-C16:1)  (cytosol)
   Genes: EBJEKACP_01903

331. Phosphatidylglycerol phosphate phosphatase (n-C16:1) (__Ecoli_panGEMs__PGPP161)
   water + Phosphatidylglycerophosphate (dihexadec-9-enoyl, n-C16:1) -> Phosphatidylglycerol (dihexadec-9-enoyl, n-C16:1) + hydrogenphosphate  (cytosol)
   Genes: EBJEKACP_00376 or EBJEKACP_01291

332. FMNH2-dependent monooxygenase (butanesulfonate) (__Ecoli_panGEMs__FDMO4)
   butane-1-sulfonate + FMNH2(2-) + dioxygen -> butanal + FMN + water + hydron + sulfite  (cytosol)
   Genes: EBJEKACP_00968

333. Fe(III)hydroxamate reductase (__Ecoli_panGEMs__FE3HOXR2)
   2 Fe(III)hydroxamate + FMNH2(2-) -> 2 iron(2+) + 2 Fe(III)hydoxamate, unloaded + FMN + 2 hydron  (cytosol)

334. FMNH2-dependent monooxygenase (sulfoacetate) (__Ecoli_panGEMs__FDMO6)
   FMNH2(2-) + dioxygen + sulfonatoacetate -> FMN + glyoxylate + water + hydron + sulfite  (cytosol)
   Genes: EBJEKACP_00968

335. Ferrichrome reductase (__Ecoli_panGEMs__FECRMR2)
   2 Ferrichrome + FMNH2(2-) -> 2 iron(2+) + 2 Ferrichrome minus Fe(III) + FMN + 2 hydron  (cytosol)

336. Aerobactin reductase (__Ecoli_panGEMs__ARBTNR2)
   2 Aerobactin + FMNH2(2-) -> 2 aerobactinate(3-) + 2 iron(2+) + FMN + 2 hydron  (cytosol)

337. Ferroxamine reductase (__Ecoli_panGEMs__FEOXAMR2)
   2 Generic ferrioxamine-Fe-III + FMNH2(2-) -> 2 iron(2+) + 2 Ferroxamine minus Fe(3) + FMN + 2 hydron  (cytosol)
   Genes: EBJEKACP_04330

338. Fe-enterobactin reduction (Fe(III)-unloading) (__Ecoli_panGEMs__FEENTERR2)
   2 Fe-enterobactin + FMNH2(2-) -> 2 enterobactin + 2 iron(2+) + FMN + 2 hydron  (cytosol)

339. FMNH2-dependent monooxygenase (methanesulfonate) (__Ecoli_panGEMs__FDMO2)
   FMNH2(2-) + methanesulfonate + dioxygen -> formaldehyde + FMN + water + hydron + sulfite  (cytosol)
   Genes: EBJEKACP_00968

340. Coprogen(Fe(III)) reductase (__Ecoli_panGEMs__CPGNR2)
   2 Coprogen + FMNH2(2-) -> 2 Coprogen unloaded (no Fe(III)) + 2 iron(2+) + FMN + 2 hydron  (cytosol)

341. Dihydroneopterin aldolase reversible (__Ecoli_panGEMs__DHNPA2r)
   Dihydroneopterin <-> 2-amino-6-(hydroxymethyl)-7,8-dihydropteridin-4-ol + (Z)-1,2-ethenediol  (cytosol)
   Genes: EBJEKACP_02952

342. CDP-Diacylglycerol pyrophostatase (n-C12:0) (__Ecoli_panGEMs__CDAPPA120)
   CDP-1,2-didodecanoylglycerol + water -> cytidine 5'-monophosphate(2-) + 2 hydron + 1,2-didodecanoyl-sn-glycerol 3-phosphate  (cytosol)
   Genes: EBJEKACP_03857

343. Phosphatidylserine syntase (n-C12:0) (__Ecoli_panGEMs__PSSA120)
   CDP-1,2-didodecanoylglycerol + L-serine -> cytidine 5'-monophosphate(2-) + hydron + Phosphatidylserine (didodecanoyl, n-C12:0)  (cytosol)
   Genes: EBJEKACP_02496

344. Acyl-phosphate:glycerol-3-phosphate acyltransferase (C18:1) (__Ecoli_panGEMs__APG3PAT181)
   sn-glycerol 3-phosphate(2-) + Octadecanoyl-phosphate (n-C18:1) -> 1-octadec-11-enoyl-sn-glycerol 3-phosphate + hydron + hydrogenphosphate  (cytosol)
   Genes: EBJEKACP_02953

345. Acylphosphatase (C18:1) (__Ecoli_panGEMs__APH181)
   water + Octadecanoyl-phosphate (n-C18:1) -> 2 hydron + oleate + hydrogenphosphate  (cytosol)
   Genes: EBJEKACP_01001

346. 2-acyl-glycerophospho-glycerol acyltransferase (n-C18:1) (__Ecoli_panGEMs__2AGPGAT181)
   2-Acyl-sn-glycero-3-phosphoglycerol (n-C18:1) + ATP(4-) + oleate -> adenosine 5'-monophosphate(2-) + Phosphatidylglycerol (dioctadec-11-enoyl, n-C18:1) + diphosphate(3-)  (cytosol)
   Genes: EBJEKACP_02718

347. 2-acyl-glycerophospho-ethanolamine acyltransferase (n-C18:1) (__Ecoli_panGEMs__2AGPEAT181)
   2-Acyl-sn-glycero-3-phosphoethanolamine (n-C18:1) + ATP(4-) + oleate -> adenosine 5'-monophosphate(2-) + Phosphatidylethanolamine (dioctadec-11-enoyl, n-C18:1) + diphosphate(3-)  (cytosol)
   Genes: EBJEKACP_02718

348. L-methionine-S-oxide reductase (__Ecoli_panGEMs__METSOXR1)
   L-methionine (S)-S-oxide + Reduced thioredoxin -> water + L-methionine + Oxidized thioredoxin  (cytosol)
   Genes: (EBJEKACP_02493 and EBJEKACP_04172) or (EBJEKACP_03700 and EBJEKACP_04172) or (EBJEKACP_03443 and EBJEKACP_02493) or (EBJEKACP_03443 and EBJEKACP_03700)